Vitamin B6 metabolism in Faecalibacterium prausnitzii SL3 3
Subsystem of AGORA2 Faecalibacterium prausnitzii SL3 3, a genome-scale metabolic model of Faecalibacterium prausnitzii SL3 3, version 2.01. It holds 8 reactions and 10 genes.

- D-Erythrose 4-phosphate + H2O + NAD+ ⇌ 4-Phospho-D-erythronate + 2 H+ + NADH in the cytosol. Erythrose 4-phosphate dehydrogenase (EC 1.2.1.72), encoded by 657322.3.2491.peg.
- 4-Phospho-D-erythronate + NAD+ ⇌ H+ + NADH + 2-Oxo-3-hydroxy-4-phosphobutanoate in the cytosol. Erythronate 4-phosphate (4per) dehydrogenase (EC 1.1.1.290), encoded by 657322.3.1453_4.peg or 657322.3.1926_4.peg or 657322.3.708_4.peg.
- L-glutamate + 2-Oxo-3-hydroxy-4-phosphobutanoate ⇌ 2-Oxoglutarate + O-Phospho-4-hydroxy-L-threonine in the cytosol. O-Phospho-4-hydroxy-L-threonine:2-oxoglutarate aminotransferase (EC 2.6.1.52), encoded by 657322.3.709.peg.
- H2O + O-Phospho-4-hydroxy-L-threonine → 4-Hydroxy-L-threonine + phosphate in the cytosol. 4-Hydroxy-L-threonine synthase (EC 4.2.3.1), encoded by g.2830.peg.2100.
- NAD+ + O-Phospho-4-hydroxy-L-threonine ⇌ 2-Amino-3-oxo-4-phosphonooxybutyrate + H+ + NADH in the cytosol. NAD-dependent threonine 4-phosphate dehydrogenase (EC 1.1.1.262), encoded by 657322.3.1657_7.peg.
- ATP + Pyridoxamine → ADP + H+ + Pyridoxamine 5-phosphate in the cytosol. Pyridoxamine Kinase (EC 2.7.1.35), encoded by g.2830.peg.2056 or g.2830.peg.1934.
- ATP + Pyridoxal → ADP + H+ + Pyridoxal 5-phosphate in the cytosol. Pyridoxal Kinase (EC 2.7.1.35), encoded by 657322.3.330_11.peg.
- ATP + Pyridoxine → ADP + H+ + Pyridoxine 5-phosphate in the cytosol. Pyridoxine Kinase (EC 2.7.1.35), encoded by g.2830.peg.2056 or g.2830.peg.1934.

Genes: g.2830.peg.2100, 657322.3.2491.peg, 657322.3.709.peg, 657322.3.1453_4.peg, 657322.3.1926_4.peg, 657322.3.708_4.peg, 657322.3.1657_7.peg, g.2830.peg.2056, g.2830.peg.1934, 657322.3.330_11.peg